242231.10 (emmamglass/PATHGENN): fatty acid beta-oxidation II (peroxisome)
Organism: Neisseria gonorrhoeae FA 1090
3 reactions and 2 genes.
The model file names no subsystems; reactions are grouped by the subsystem or pathway that their identifiers have in BiGG, VMH, KEGG or MetaCyc, so a group may be only a fragment of its pathway.
The model names genes by KEGG entries, such as fnu:FN1424. These are probably homologs, not this organism's own genes.

1. Acyl-Coa Oxidase (rxn35693_c), EC 1.3.3.6
   O2 + Hexanoyl-CoA -> H2O2 + (2E)-Hexenoyl-CoA  (cytosol)
   Genes: fnu:FN1424 or sphz:E3D81_05400

2. Acyl-Coa Oxidase (rxn35692_c), EC 1.3.3.6
   Myristoyl-CoA + O2 -> (2E)-Tetradecenoyl-CoA + H2O2  (cytosol)
   Genes: sphz:E3D81_05400

3. Acyl-Coa Oxidase (rxn35691_c), EC 1.3.3.6
   O2 + Palmitoyl-CoA -> (2E)-Hexadecenoyl-CoA + H2O2  (cytosol)
   Genes: sphz:E3D81_05400